NT5002 (franciscozorrilla/melanie_screen_GEMs): Butanoate metabolism
Organism: an organism or community that the file does not name
3 reactions and 3 genes.
The model file names no subsystems; reactions are grouped by the subsystem or pathway that their identifiers have in BiGG, VMH, KEGG or MetaCyc, so a group may be only a fragment of its pathway.

- ATP + Butyrate (n-C4:0) → ADP + Butanoyl phosphate in the cytosol. Butyrate kinase (EC 2.7.2.7), encoded by NZ_CP072255_1_3218.
- Butanoyl-CoA + Phosphate ⇌ CoA + Butanoyl phosphate in the cytosol. Phosphate butyryltransferase (EC 2.3.1.19), encoded by NZ_CP072255_1_3219.
- CO2 + H2O ⇌ H+ + Bicarbonate in the cytosol. HCO3 equilibration reaction (EC 4.2.1.1), encoded by NZ_CP072255_1_4039 (can also be spontaneous).